Path2Models BMID000000141537: Carotenoid biosynthesis
Organism: Penicillium chrysogenum (strain ATCC 28089 / DSM 1075 / Wisconsin 54-1255)
1 reaction and 1 gene.
The model assigns no subsystems; reactions are grouped by the KEGG pathway of their KEGG reaction, so a group may be only a fragment of its pathway. Arrows are two-way because the pipeline did not curate directions.

- 2 Farnesyl diphosphate <-> diphosphate(3-) + presqualene diphosphate in the intracellular. farnesyl-diphosphate:farnesyl-diphosphate farnesyltransferase (EC 2.5.1.-, 2.5.1.103, 2.5.1.21, 2.5.1.96), encoded by Pc21g13930.